Path2Models BMID000000142381: Fluorobenzoate degradation
Organism: Rhizobium tropici CIAT 899
5 reactions and 4 genes.
The model assigns no subsystems; reactions are grouped by the KEGG pathway of their KEGG reaction, so a group may be only a fragment of its pathway. Arrows are two-way because the pipeline did not curate directions.

- H2O + 4-Fluoromuconolactone <-> 2 H(+) + maleylacetate + fluoride in the intracellular. 4-fluoromuconolactone lactonohydrolase (EC 3.1.1.45), encoded by RTCIAT899_CH03760. KEGG R08121.
- H2O + 5-Fluoromuconolactone <-> 2 H(+) + maleylacetate + fluoride in the intracellular. 5-fluoromuconolactone lactonohydrolase (EC 3.1.1.45), encoded by RTCIAT899_CH03760. KEGG R08120.
- 2 H(+) + 2-fluoromuconate <-> dioxygen + 3-fluorocatechol in the intracellular. 3-fluorocatechol:oxygen 1,2-oxidoreductase (EC 1.13.11.1), encoded by RTCIAT899_PC07960. KEGG R08114.
- 2 H(+) + 3-Fluoro-cis,cis-muconate <-> dioxygen + 4-Fluorocatechol in the intracellular. 4-fluorocatechol:oxygen 1,2-oxidoreductase (EC 1.13.11.1), encoded by RTCIAT899_PC07960. KEGG R08115.
- H2O + 3,5-dibromo-4-oxidobenzonitrile(1-) <-> 3,5-Dibromo-4-hydroxybenzamide in the intracellular. 3,5-dibromo-4-hydroxybenzamide hydro-lyase (nitrile-forming) (EC 4.2.1.84), encoded by RTCIAT899_CH10990 or RTCIAT899_CH10995. KEGG R07780.